Core_model_1_0_0_alpha (Toepfer-Lab/C3-C4_spectrum): sucrose degradation III (sucrose invertase)
Organism: an organism or community that the file does not name
9 reactions.

1. 3.2.1.48-RXN:NIL, EC 3.2.1.26
   H2O + Sucrose -> beta-D-Glucose + FRU  (cytoplasm)

2. FRUCTOKINASE-RXN:Fructokinase, EC 2.7.1.4
   ATP + FRU -> H+ + FRUCTOSE-6P + ADP  (cytoplasm)

3. PGLUCISOM-RXN:Glucose-6-phosphate isomerase, EC 5.3.1.9
   GLC-6-P <-> FRUCTOSE-6P  (cytoplasm)

4. 3.2.1.48-RXN:NIL, EC 3.2.1.26
   H2O + Sucrose -> FRU + beta-D-Glucose  (vacuole)

5. GLUC1PURIDYLTRANS-RXN:UTP--glucose-1-phosphate uridylyltransferase, EC 2.7.7.9
   UTP + H+ + GLC-1-P <-> PPi + UDP_GLUCOSE  (cytoplasm)

6. PHOSPHOGLUCMUT-RXN:|Phosphoglucomutase|, EC 5.4.2.2
   GLC-1-P <-> GLC-6-P  (cytoplasm)

7. PHOSPHOGLUCMUT-RXN:|Phosphoglucomutase|, EC 5.4.2.2
   GLC-1-P <-> GLC-6-P  (plastid)

8. PGLUCISOM-RXN:Glucose-6-phosphate isomerase, EC 5.3.1.9
   GLC-6-P <-> FRUCTOSE-6P  (plastid)

9. SUCROSE-SYNTHASE-RXN:Sucrose synthase, EC 2.4.1.13
   Sucrose + UDP + H+ -> UDP_GLUCOSE + FRU  (cytoplasm)